Nitrotoluene degradation in Streptococcus mitis
Subsystem of 28037.232 (emmamglass/PATHGENN), a genome-scale metabolic model of Streptococcus mitis. It holds 4 reactions and 2 genes.
The model file names no subsystems; reactions are grouped by the subsystem or pathway that their identifiers have in BiGG, VMH, KEGG or MetaCyc, so a group may be only a fragment of its pathway.
The model names genes by KEGG entries, such as alt:ambt_18035. These are probably homologs, not this organism's own genes.

1. R09233 (rxn16095_c), EC 1.14.12.-, 1.14.12.24
   2,4-DNT + NADH + O2 + H+ <=> 4-Methyl-5-nitrocatechol + NAD + Nitrite  (cytosol)
   Genes: alt:ambt_18035

2. rxn07804 (rxn07804_c), EC 1.-.-.-
   Trinitrotoluene + 2 NADPH + 2 H+ <=> 4-Hydroxylamino-2,6-dinitrotoluene + H2O + 2 NADP  (cytosol)
   Genes: ccyn:CGC48_05255

3. rxn07807 (rxn07807_c), EC 1.-.-.-
   2 NADH + 2 H+ + Trinitrotoluene <=> H2O + 2 NAD + 4-Hydroxylamino-2,6-dinitrotoluene  (cytosol)
   Genes: ccyn:CGC48_05255

4. rxn07832 (rxn07832_c), EC 1.-.-.-
   2 NADH + 2 H+ + Trinitrotoluene <=> 2-Hydroxylamino-4,6-dinitrotoluene + H2O + 2 NAD  (cytosol)
   Genes: ccyn:CGC48_05255

Genes: alt:ambt_18035, ccyn:CGC48_05255